# Metabolic pathways - Thioclava nitratireducens (part 7 of 8)
KEGG pathway thw01100
Organism: Thioclava nitratireducens (Prokaryotes > Bacteria > Alphaproteobacteria > Thioclava)
Projected from a reference pathway through KEGG orthologs, so not all of it need apply to this organism.

Further reactions:
- Hydroxyproline <=> L-1-Pyrroline-3-hydroxy-5-carboxylate. Hydroxyproline + NADP+ <=> L-1-Pyrroline-3-hydroxy-5-carboxylate + NADPH + H+ (R03293, EC 1.5.1.2). Catalysed by pyrroline-5-carboxylate reductase: BMG03_06805, BMG03_14885.
- alpha-D-Ribose 1-phosphate <=> D-Ribose 5-phosphate (R01057, EC 5.4.2.2, 5.4.2.7). Catalysed by phosphoglucomutase: BMG03_10855; phosphopentomutase: BMG03_17325.
- UMP <=> UTP. UTP + H2O <=> UMP + Diphosphate (R00662, EC 3.6.1.9, 3.6.1.-). Catalysed by nucleoside triphosphate diphosphatase: BMG03_10635; nucleoside triphosphate pyrophosphatase: BMG03_01945, BMG03_04155.
- UMP <=> Uridine. UMP + H2O <=> Uridine + Orthophosphate (R00963, EC 3.1.3.5). Catalysed by 5'/3'-nucleotidase: BMG03_14375; 5'-nucleotidase / UDP-sugar diphosphatase: BMG03_11890.
- UMP <=> Uracil. UMP + Diphosphate <=> Uracil + 5-Phospho-alpha-D-ribose 1-diphosphate (R00966, EC 2.4.2.9). Catalysed by uracil phosphoribosyltransferase: BMG03_17320.
- Thiamin diphosphate <=> Thiamin triphosphate. Thiamin diphosphate + ADP <=> Thiamin triphosphate + AMP (R11319, EC 2.7.4.3). Catalysed by adenylate kinase: BMG03_03860, BMG03_16680.
- 1-Phosphatidyl-D-myo-inositol <=> Inositol 1-phosphate. 1-Phosphatidyl-D-myo-inositol + H2O <=> Inositol 1-phosphate + 1,2-Diacyl-sn-glycerol (R03332, EC 3.1.4.3). Catalysed by phospholipase C: BMG03_10995.
- Inositol 1-phosphate <=> myo-Inositol. Inositol 1-phosphate + H2O <=> myo-Inositol + Orthophosphate (R01185, EC 3.1.3.25). Catalysed by myo-inositol-1(or 4)-monophosphatase: BMG03_02185, BMG03_17660.
- Menaquinone <=> Menaquinol. Menaquinone + H+ + NADH <=> Menaquinol + NAD+ (R02964, EC 1.6.5.2). Catalysed by NAD(P)H dehydrogenase (quinone): BMG03_05860.
- 4-Hydroxybenzoate <=> 3,4-Dihydroxybenzoate. 4-Hydroxybenzoate + Oxygen + NADPH + H+ <=> 3,4-Dihydroxybenzoate + NADP+ + H2O (R01298, EC 1.14.13.2). Catalysed by p-hydroxybenzoate 3-monooxygenase: BMG03_13015.
- 2-Polyprenyl-6-methoxyphenol <=> 2-Polyprenyl-6-methoxy-1,4-benzoquinone. 2-Polyprenyl-6-methoxyphenol + Oxygen <=> 2-Polyprenyl-6-methoxy-1,4-benzoquinone + H2O (R08773, EC 1.14.13.-). Catalysed by 2-octaprenyl-6-methoxyphenol hydroxylase: BMG03_06340, BMG03_18560.
- 2-Polyprenyl-6-methoxy-1,4-benzoquinone <=> 2-Polyprenyl-3-methyl-6-methoxy-1,4-benzoquinone. 2-Polyprenyl-6-methoxy-1,4-benzoquinone + S-Adenosyl-L-methionine <=> 2-Polyprenyl-3-methyl-6-methoxy-1,4-benzoquinone + S-Adenosyl-L-homocysteine (R08774). Catalysed by demethylmenaquinone methyltransferase / 2-methoxy-6-polyprenyl-1,4-benzoquinol methylase: BMG03_18880.
- Links Ubiquinol and Ubiquinone. 2 Ubiquinol + Oxygen + 4 H+ <=> 2 Ubiquinone + 2 H2O + 4 H+ (R11325, EC 7.1.1.7). Catalysed by cytochrome bd ubiquinol oxidase subunit I: BMG03_03825, BMG03_18340, BMG03_20640; cytochrome bd ubiquinol oxidase subunit II: BMG03_03830, BMG03_18345, BMG03_20635.
- Links Ubiquinol and Ubiquinone. 2 Ubiquinol + Oxygen + 8 H+ <=> 2 Ubiquinone + 2 H2O + 8 H+ (R11335, EC 7.1.1.3). Catalysed by cytochrome o ubiquinol oxidase subunit II: BMG03_06130, BMG03_09055, BMG03_19445; cytochrome o ubiquinol oxidase subunit I: BMG03_06125, BMG03_09060, BMG03_19440.
- Carboxynorspermidine <=> Norspermidine. Carboxynorspermidine <=> Norspermidine + CO2 (R09082, EC 4.1.1.96). Catalysed by carboxynorspermidine decarboxylase: BMG03_01555.
- meso-2,6-Diaminoheptanedioate <=> UDP-N-acetylmuramoyl-L-alanyl-gamma-D-glutamyl-meso-2,6-diaminopimelate. ATP + UDP-N-acetylmuramoyl-L-alanyl-D-glutamate + meso-2,6-Diaminoheptanedioate <=> ADP + Orthophosphate + UDP-N-acetylmuramoyl-L-alanyl-gamma-D-glutamyl-meso-2,6-diaminopimelate (R02788, EC 6.3.2.13). Catalysed by UDP-N-acetylmuramoyl-L-alanyl-D-glutamate--2,6-diaminopimelate ligase: BMG03_08030.
- UDP-N-acetylmuramoyl-L-alanyl-gamma-D-glutamyl-meso-2,6-diaminopimelate <=> UDP-N-acetylmuramoyl-L-alanyl-D-glutamyl-6-carboxy-L-lysyl-D-alanyl-D-alanine. ATP + UDP-N-acetylmuramoyl-L-alanyl-gamma-D-glutamyl-meso-2,6-diaminopimelate + D-Alanyl-D-alanine <=> ADP + Orthophosphate + UDP-N-acetylmuramoyl-L-alanyl-D-glutamyl-6-carboxy-L-lysyl-D-alanyl-D-alanine (R04617, EC 6.3.2.10). Catalysed by UDP-N-acetylmuramoyl-tripeptide--D-alanyl-D-alanine ligase: BMG03_08035.
- UDP-N-acetylmuramoyl-L-alanyl-D-glutamyl-6-carboxy-L-lysyl-D-alanyl-D-alanine <=> Undecaprenyl-diphospho-N-acetylmuramoyl-L-alanyl-D-glutamyl-meso-2,6-diaminopimeloyl-D-alanyl-D-alanine. UDP-N-acetylmuramoyl-L-alanyl-D-glutamyl-6-carboxy-L-lysyl-D-alanyl-D-alanine + di-trans,poly-cis-Undecaprenyl phosphate <=> UMP + Undecaprenyl-diphospho-N-acetylmuramoyl-L-alanyl-D-glutamyl-meso-2,6-diaminopimeloyl-D-alanyl-D-alanine (R05630, EC 2.7.8.13). Catalysed by phospho-N-acetylmuramoyl-pentapeptide-transferase: BMG03_08040.
- Undecaprenyl-diphospho-N-acetylmuramoyl-L-alanyl-D-glutamyl-meso-2,6-diaminopimeloyl-D-alanyl-D-alanine <=> Undecaprenyl-diphospho-N-acetylmuramoyl-(N-acetylglucosamine)-L-alanyl-D-glutamyl-meso-2,6-diaminopimeloyl-D-alanyl-D-alanine. Undecaprenyl-diphospho-N-acetylmuramoyl-L-alanyl-D-glutamyl-meso-2,6-diaminopimeloyl-D-alanyl-D-alanine + UDP-N-acetyl-alpha-D-glucosamine <=> Undecaprenyl-diphospho-N-acetylmuramoyl-(N-acetylglucosamine)-L-alanyl-D-glutamyl-meso-2,6-diaminopimeloyl-D-alanyl-D-alanine + UDP (R05032, EC 2.4.1.227). Catalysed by UDP-N-acetylglucosamine--N-acetylmuramyl-(pentapeptide) pyrophosphoryl-undecaprenol N-acetylglucosamine transferase: BMG03_14035.
- UDP-glucose <=> D-Glucose 1-phosphate. UDP-glucose + H2O <=> UMP + D-Glucose 1-phosphate (R00287, EC 3.6.1.9). Catalysed by nucleoside triphosphate diphosphatase: BMG03_10635.
- Sucrose <=> D-Glucose + D-Fructose. Sucrose + H2O <=> D-Fructose + D-Glucose (R00801, EC 3.2.1.20, 3.2.1.26). Catalysed by alpha-glucosidase: BMG03_10495, BMG03_10825; beta-fructofuranosidase: BMG03_05070.
- UDP-glucose <=> alpha,alpha'-Trehalose 6-phosphate. UDP-glucose + alpha-D-Glucose 6-phosphate <=> UDP + alpha,alpha'-Trehalose 6-phosphate (R02737, EC 2.4.1.15). Catalysed by trehalose 6-phosphate synthase: BMG03_01500, BMG03_06145.
- alpha,alpha'-Trehalose 6-phosphate <=> alpha,alpha-Trehalose. alpha,alpha'-Trehalose 6-phosphate + H2O <=> alpha,alpha-Trehalose + Orthophosphate (R02778, EC 3.1.3.12). Catalysed by trehalose 6-phosphate phosphatase: BMG03_01495.
- Cellobiose <=> D-Glucose. Cellobiose + H2O <=> 2 D-Glucose (R00306, EC 3.2.1.21). Catalysed by beta-glucosidase: BMG03_10470.
- Cellodextrin <=> Cellobiose. Cellodextrin + (n-2) H2O <=> (n-2) D-Glucose + Cellobiose (R02887, EC 3.2.1.21). Catalysed by beta-glucosidase: BMG03_10470.
- beta-D-Glucoside <=> D-Glucose. beta-D-Glucoside + H2O <=> D-Glucose + ROH (R03527, EC 3.2.1.21). Catalysed by beta-glucosidase: BMG03_10470.
- D-Glucuronolactone <=> D-Glucarate. D-Glucuronolactone + NAD+ + 2 H2O <=> D-Glucarate + NADH + H+ (R02957, EC 1.2.1.3). Catalysed by aldehyde dehydrogenase (NAD+): BMG03_02945, BMG03_07245, BMG03_14750, BMG03_18585.
- L-Arabinonate <=> 2-Dehydro-3-deoxy-L-arabinonate. L-Arabinonate <=> 2-Dehydro-3-deoxy-L-arabinonate + H2O (R02522, EC 4.2.1.25). Catalysed by L-arabonate dehydrase: BMG03_12820.
- O-Succinyl-L-homoserine <=> L-Homocysteine. O-Succinyl-L-homoserine + Hydrogen sulfide <=> L-Homocysteine + Succinate (R01288, EC 2.5.1.-). Catalysed by O-succinylhomoserine sulfhydrylase: BMG03_07970.
- Indole-3-acetaldehyde <=> Indole-3-acetate. Indole-3-acetaldehyde + NAD+ + H2O <=> Indole-3-acetate + NADH + H+ (R02678, EC 1.2.1.3). Catalysed by aldehyde dehydrogenase (NAD+): BMG03_02945, BMG03_07245, BMG03_14750, BMG03_18585.
- 3-Oxoadipyl-CoA <=> 3-Oxoadipate. Succinyl-CoA + 3-Oxoadipate <=> Succinate + 3-Oxoadipyl-CoA (R02990, EC 2.8.3.6). Catalysed by 3-oxoadipate CoA-transferase, alpha subunit: BMG03_09155; 3-oxoadipate CoA-transferase, beta subunit: BMG03_09160.
- L-Formylkynurenine <=> Formylanthranilate. L-Formylkynurenine + H2O <=> Formylanthranilate + L-Alanine (R03936, EC 3.7.1.3). Catalysed by kynureninase: BMG03_09380.
- Formylanthranilate <=> Anthranilate. Formylanthranilate + H2O <=> Formate + Anthranilate (R00988, EC 3.5.1.9). Catalysed by arylformamidase: BMG03_09375.
- Anthranilate <=> L-Kynurenine. L-Kynurenine + H2O <=> Anthranilate + L-Alanine (R00987, EC 3.7.1.3). Catalysed by kynureninase: BMG03_09380.
- 3-Hydroxyanthranilate <=> Cinnavalininate. 2 3-Hydroxyanthranilate + 4 Oxygen <=> Cinnavalininate + 2 Superoxide + 2 Hydrogen peroxide + 2 H+ (R02670, EC 1.11.1.21, 1.11.1.6). Catalysed by catalase: BMG03_05960; catalase-peroxidase: BMG03_05275.
- Nicotinate D-ribonucleotide <=> Nicotinate. Nicotinate D-ribonucleotide + Diphosphate + ADP + Orthophosphate <=> Nicotinate + 5-Phospho-alpha-D-ribose 1-diphosphate + ATP + H2O + H+ (R01724, EC 6.3.4.21). Catalysed by nicotinate phosphoribosyltransferase: BMG03_00850.
- Nicotinate <=> Nicotinamide. Nicotinamide + H2O <=> Nicotinate + Ammonia (R01268, EC 3.5.1.19). Catalysed by nicotinamidase/pyrazinamidase: BMG03_00845.
- Nicotinate D-ribonucleotide <=> Deamino-NAD+. Deamino-NAD+ + H2O <=> AMP + Nicotinate D-ribonucleotide (R03004, EC 3.6.1.22, 3.6.1.9). Catalysed by NAD+ diphosphatase: BMG03_07425; nucleoside triphosphate diphosphatase: BMG03_10635.
- Nicotinate D-ribonucleotide <=> Nicotinate D-ribonucleoside. Nicotinate D-ribonucleotide + H2O <=> Nicotinate D-ribonucleoside + Orthophosphate (R03346, EC 3.1.3.5). Catalysed by 5'/3'-nucleotidase: BMG03_14375; 5'-nucleotidase / UDP-sugar diphosphatase: BMG03_11890.
- Nicotinate D-ribonucleoside <=> Nicotinate. Nicotinate D-ribonucleoside + Orthophosphate <=> Nicotinate + alpha-D-Ribose 1-phosphate + H+ (R02295, EC 2.4.2.1). Catalysed by purine-nucleoside phosphorylase: BMG03_18245.
- NAD+ <=> NADP+. ATP + NAD+ <=> ADP + NADP+ (R00104, EC 2.7.1.23). Catalysed by NAD+ kinase: BMG03_17360.
- NAD+ <=> Nicotinamide. NAD+ + Histone N6-acetyl-L-lysine + H2O <=> Nicotinamide + Histone-L-lysine + O-Acetyl-ADP-ribose + H+ (R10633, EC 2.3.1.286). Catalysed by NAD-dependent protein deacetylase/lipoamidase: BMG03_17420.
- NAD+ <=> Nicotinamide. NAD+ + Protein N6-acetyl-L-lysine + H2O <=> Nicotinamide + Protein lysine + O-Acetyl-ADP-ribose + H+ (R10634, EC 2.3.1.286). Catalysed by NAD-dependent protein deacetylase/lipoamidase: BMG03_17420.
- NAD+ <=> NADP+. NADPH + NAD+ + H+ <=> NADP+ + NADH + H+ (R13176, EC 7.1.1.1). Catalysed by proton-translocating NAD(P)+ transhydrogenase subunit alpha: BMG03_07860; proton-translocating NAD(P)+ transhydrogenase subunit beta: pntB (BMG03_07865).
- dGDP <=> dGTP. dGTP + Pyruvate <=> dGDP + Phosphoenolpyruvate (R01858, EC 2.7.1.40). Catalysed by pyruvate kinase: BMG03_17090.
- dGDP <=> dGMP. ATP + dGMP <=> ADP + dGDP (R02090, EC 2.7.4.8). Catalysed by guanylate kinase: BMG03_11410.
- dCDP <=> dCMP. ATP + dCMP <=> ADP + dCDP (R01665, EC 2.7.4.25). Catalysed by CMP/dCMP kinase: BMG03_11735.
- Links Enzyme N6-(lipoyl)lysine + 4-Methyl-2-oxopentanoate and [Dihydrolipoyllysine-residue (2-methylpropanoyl)transferase] S-(3-methylbutanoyl)dihydrolipoyllysine. 4-Methyl-2-oxopentanoate + Enzyme N6-(lipoyl)lysine <=> [Dihydrolipoyllysine-residue (2-methylpropanoyl)transferase] S-(3-methylbutanoyl)dihydrolipoyllysine + CO2 (R01702, EC 1.2.4.4). Catalysed by 2-oxoisovalerate dehydrogenase E1 component: BMG03_09510.
- GDP-mannose <=> GDP-D-mannuronate. GDP-mannose + H2O + 2 NAD+ <=> GDP-D-mannuronate + 2 NADH + 2 H+ (R00880, EC 1.1.1.132). Catalysed by GDP-mannose 6-dehydrogenase: BMG03_12925.
- GDP-D-mannuronate <=> (beta-D-Mannuronate)n. GDP-D-mannuronate + (beta-D-Mannuronate)n <=> (beta-D-Mannuronate)n + GDP (R08692, EC 2.4.1.33). Catalysed by mannuronan synthase: BMG03_12920.
- (Alginate)n <=> Oligouronide with 4-deoxy-alpha-L-erythro-hex-4-enopyranuronosyl group (R03706, EC 4.2.2.3). Catalysed by poly(beta-D-mannuronate) lyase: BMG03_12870.
- L-Alanine <=> Pyruvate. L-Alanine + NAD+ + H2O <=> Pyruvate + Ammonia + NADH + H+ (R00396, EC 1.4.1.1). Catalysed by alanine dehydrogenase: BMG03_17645.
- L-Alanine <=> D-Alanine (R00401, EC 5.1.1.1). Catalysed by alanine racemase: BMG03_11620.
- 2,3-Dihydroxytoluene <=> 2-Hydroxy-6-keto-2,4-heptadienoate. 2,3-Dihydroxytoluene + Oxygen <=> 2-Hydroxy-6-keto-2,4-heptadienoate (R04089, EC 1.13.11.2). Catalysed by catechol 2,3-dioxygenase: BMG03_11670.
- Formate <=> CO2. Formate + NAD+ <=> H+ + CO2 + NADH (R00519, EC 1.17.1.9). Catalysed by formate dehydrogenase major subunit: BMG03_04225, BMG03_17465; formate dehydrogenase iron-sulfur subunit: BMG03_04220, BMG03_17470; formate dehydrogenase subunit delta: BMG03_04230, BMG03_17455; formate dehydrogenase subunit gamma: BMG03_04215, BMG03_17475.
- 4-Guanidinobutanoate <=> 4-Aminobutanoate. 4-Guanidinobutanoate + H2O <=> 4-Aminobutanoate + Urea (R01990, EC 3.5.3.7). Catalysed by guanidinobutyrase: BMG03_05810.
- D-Arginine <=> 5-Guanidino-2-oxopentanoate. D-Arginine + 2-Oxo acid <=> 5-Guanidino-2-oxopentanoate + D-Amino acid (R02924, EC 2.6.1.21). Catalysed by D-alanine transaminase: BMG03_17115.
- L-Arginine <=> Octopine. Octopine + H2O + Acceptor <=> L-Arginine + Pyruvate + Reduced acceptor (R12707). Catalysed by octopine oxidase subunit A: BMG03_04980; octopine oxidase subunit B: BMG03_04970.
- Indole <=> L-Tryptophan. L-Serine + Indole <=> L-Tryptophan + H2O (R00674, EC 4.2.1.20). Catalysed by tryptophan synthase alpha chain: BMG03_16830; tryptophan synthase beta chain: BMG03_11700.
- Pyridoxal phosphate <=> Pyridoxamine phosphate. Pyridoxamine phosphate + H2O + Oxygen <=> Pyridoxal phosphate + Ammonia + Hydrogen peroxide (R00277, EC 1.4.3.5). Catalysed by pyridoxamine 5'-phosphate oxidase: BMG03_14275.
- D-Gluconic acid <=> 6-Phospho-D-gluconate. ATP + D-Gluconic acid <=> ADP + 6-Phospho-D-gluconate (R01737, EC 2.7.1.12). Catalysed by gluconokinase: BMG03_06050.
- O-Phospho-L-serine <=> L-Cysteine. O-Phospho-L-serine + Hydrogen sulfide <=> L-Cysteine + Orthophosphate (R07274, EC 2.5.1.47). Catalysed by cysteine synthase: BMG03_10240, BMG03_16240.
- Thiamine <=> 5-(2-Hydroxyethyl)-4-methylthiazole + 4-Amino-5-hydroxymethyl-2-methylpyrimidine. Thiamine + H2O <=> 4-Amino-5-hydroxymethyl-2-methylpyrimidine + 5-(2-Hydroxyethyl)-4-methylthiazole + H+ (R02133, EC 3.5.99.2). Catalysed by thiaminase (transcriptional activator TenA): BMG03_05665.
- 4-Amino-5-aminomethyl-2-methylpyrimidine <=> 4-Amino-5-hydroxymethyl-2-methylpyrimidine. 4-Amino-5-aminomethyl-2-methylpyrimidine + H2O <=> 4-Amino-5-hydroxymethyl-2-methylpyrimidine + Ammonia (R09993, EC 3.5.99.2). Catalysed by thiaminase (transcriptional activator TenA): BMG03_05665.
- Tryptamine <=> Indole-3-acetaldehyde. Tryptamine + H2O + Oxygen <=> Indole-3-acetaldehyde + Ammonia + Hydrogen peroxide (R02173, EC 1.4.3.4). Catalysed by monoamine oxidase: BMG03_05790.
- Thymine <=> Thymidine. Thymidine + Orthophosphate <=> Thymine + 2-Deoxy-D-ribose 1-phosphate (R01570, EC 2.4.2.4). Catalysed by thymidine phosphorylase: BMG03_17330.
- Thymidine <=> dTMP. ATP + Thymidine <=> ADP + dTMP (R01567, EC 2.7.1.21). Catalysed by thymidine kinase: BMG03_06785.
- dTTP <=> dTMP. dTTP + H2O <=> dTMP + Diphosphate (R11323, EC 3.6.1.9, 3.6.1.-). Catalysed by nucleoside triphosphate diphosphatase: BMG03_10635; nucleoside triphosphate pyrophosphatase: BMG03_01945, BMG03_04155.
- Thymidine <=> dTMP. dTMP + H2O <=> Thymidine + Orthophosphate (R01569, EC 3.1.3.5, 3.1.3.89). Catalysed by 5'/3'-nucleotidase: BMG03_14375; 5'-nucleotidase: BMG03_02230; 5'-nucleotidase / UDP-sugar diphosphatase: BMG03_11890.
- 7,8-Diaminononanoate <=> 8-Amino-7-(carboxyamino)nonanoate. 7,8-Diaminononanoate + CO2 <=> 8-Amino-7-(carboxyamino)nonanoate (R12933, EC 6.3.3.3). Catalysed by dethiobiotin synthetase: BMG03_04380.
- 3-Hydroxypimeloyl-CoA <=> 3-Oxopimeloyl-CoA. 3-Hydroxypimeloyl-CoA + NAD+ <=> 3-Oxopimeloyl-CoA + NADH + H+ (R05305, EC 1.1.1.35). Catalysed by 3-hydroxyacyl-CoA dehydrogenase / enoyl-CoA hydratase / 3-hydroxybutyryl-CoA epimerase: BMG03_00650; 3-hydroxyacyl-CoA dehydrogenase: BMG03_07785.
- 3-Oxopimeloyl-CoA <=> Glutaryl-CoA. 3-Oxopimeloyl-CoA + CoA <=> Glutaryl-CoA + Acetyl-CoA (R05586, EC 2.3.1.16). Catalysed by acetyl-CoA acyltransferase: BMG03_16905.
- Biotin <=> Biotinyl-5'-AMP. ATP + Biotin <=> Diphosphate + Biotinyl-5'-AMP (R01074, EC 6.3.4.15). Catalysed by BirA family transcriptional regulator, biotin operon repressor / biotin---[acetyl-CoA-carboxylase] ligase: BMG03_08330.
- Biotinyl-5'-AMP <=> Holo-[carboxylase]. Biotinyl-5'-AMP + Apo-[carboxylase] <=> AMP + Holo-[carboxylase] (R05145, EC 6.3.4.15). Catalysed by BirA family transcriptional regulator, biotin operon repressor / biotin---[acetyl-CoA-carboxylase] ligase: BMG03_08330.
- Allantoate <=> (S)-Ureidoglycine. Allantoate + H2O <=> (S)-Ureidoglycine + Ammonia + CO2 (R02423, EC 3.5.3.9). Catalysed by allantoate deiminase: BMG03_04290.
- (S)-Ureidoglycine <=> (S)-Ureidoglycolate. (S)-Ureidoglycine + H2O <=> (S)-Ureidoglycolate + Ammonia (R05554, EC 3.5.3.26). Catalysed by (S)-ureidoglycine aminohydrolase: BMG03_02775.
- (S)-Ureidoglycolate <=> Urea. (S)-Ureidoglycolate <=> Glyoxylate + Urea (R00776, EC 4.3.2.3). Catalysed by ureidoglycolate lyase: BMG03_02780.
- Urea <=> HCO3-. Urea + 2 H2O <=> HCO3- + 2 Ammonia (R13420, EC 3.5.1.5). Catalysed by urease subunit alpha: BMG03_15015; urease subunit beta: BMG03_15020; urease subunit gamma: BMG03_15030.
- HCO3- <=> CO2. HCO3- + H+ <=> CO2 + H2O (R10092, EC 4.2.1.1). Catalysed by carbonic anhydrase: BMG03_14655, BMG03_19035; carbonic anhydrase: BMG03_11405.
- Maltose <=> D-Glucose. Maltose + H2O <=> 2 D-Glucose (R00028, EC 3.2.1.20). Catalysed by alpha-glucosidase: BMG03_10495, BMG03_10825.
- 4a-Hydroxytetrahydrobiopterin <=> Dihydrobiopterin. 4a-Hydroxytetrahydrobiopterin <=> Dihydrobiopterin + H2O (R04734, EC 4.2.1.96). Catalysed by 4a-hydroxytetrahydrobiopterin dehydratase: BMG03_00530.
- L-Ornithine <=> L-Proline. L-Ornithine <=> L-Proline + Ammonia (R00671, EC 4.3.1.12). Catalysed by ornithine cyclodeaminase: BMG03_14400.
- Naringenin <=> Naringenin 7-O-beta-D-glucoside. Naringenin 7-O-beta-D-glucoside + H2O <=> Naringenin + beta-D-Glucose (R13081, EC 3.2.1.21). Catalysed by beta-glucosidase: BMG03_10470.
- Tyramine <=> 4-Hydroxyphenylacetaldehyde. Tyramine + H2O + Oxygen <=> 4-Hydroxyphenylacetaldehyde + Ammonia + Hydrogen peroxide (R02382, EC 1.4.3.4). Catalysed by monoamine oxidase: BMG03_05790.
- (S)-4-Hydroxymandelonitrile <=> Dhurrin. Dhurrin + H2O <=> (S)-4-Hydroxymandelonitrile + beta-D-Glucose (R10035, EC 3.2.1.21). Catalysed by beta-glucosidase: BMG03_10470.
- 2-Hydroxyhepta-2,4-dienedioate <=> 2,4-Dihydroxyhept-2-enedioate. 2-Hydroxyhepta-2,4-dienedioate + H2O <=> 2,4-Dihydroxyhept-2-enedioate (R06897, EC 4.2.1.-). Catalysed by 2-oxo-hept-3-ene-1,7-dioate hydratase: BMG03_15525.
- 2-Oxohept-3-enedioate <=> 2,4-Dihydroxyhept-2-enedioate. 2-Oxohept-3-enedioate + H2O <=> 2,4-Dihydroxyhept-2-enedioate (R04132, EC 4.2.1.-). Catalysed by 2-oxo-hept-3-ene-1,7-dioate hydratase: BMG03_15525.
- S-(Hydroxymethyl)glutathione <=> S-Formylglutathione. S-(Hydroxymethyl)glutathione + NAD+ <=> S-Formylglutathione + NADH + H+ (R06983, EC 1.1.1.284). Catalysed by S-(hydroxymethyl)glutathione dehydrogenase / alcohol dehydrogenase: BMG03_14625.
- S-Formylglutathione <=> Formate. S-Formylglutathione + H2O <=> Formate + Glutathione (R00527, EC 3.1.2.12). Catalysed by S-formylglutathione hydrolase: BMG03_00825.
- Molybdoenzyme molybdenum cofactor <=> Guanylyl molybdenum cofactor. Molybdoenzyme molybdenum cofactor + GTP <=> Guanylyl molybdenum cofactor + Diphosphate (R11581, EC 2.7.7.77). Catalysed by molybdenum cofactor guanylyltransferase: BMG03_17270.
- Molybdoenzyme molybdenum cofactor <=> Cytidylyl molybdenum cofactor. Molybdoenzyme molybdenum cofactor + CTP <=> Cytidylyl molybdenum cofactor + Diphosphate (R11582, EC 2.7.7.76). Catalysed by molybdenum cofactor cytidylyltransferase: BMG03_06165.
- Dopamine <=> 3,4-Dihydroxyphenylacetaldehyde. Dopamine + H2O + Oxygen <=> 3,4-Dihydroxyphenylacetaldehyde + Ammonia + Hydrogen peroxide (R04300, EC 1.4.3.4). Catalysed by monoamine oxidase: BMG03_05790.
- 3-Methoxytyramine <=> 3-Methoxy-4-hydroxyphenylacetaldehyde. 3-Methoxytyramine + H2O + Oxygen <=> 3-Methoxy-4-hydroxyphenylacetaldehyde + Hydrogen peroxide + Ammonia (R04890, EC 1.4.3.4). Catalysed by monoamine oxidase: BMG03_05790.
- 5-Oxoproline <=> L-Glutamate. ATP + 5-Oxoproline + 2 H2O <=> ADP + Orthophosphate + L-Glutamate (R00251, EC 3.5.2.9). Catalysed by 5-oxoprolinase (ATP-hydrolysing) subunit A: BMG03_06110, BMG03_12650; 5-oxoprolinase (ATP-hydrolysing) subunit C: BMG03_06105.
- Propanoate <=> Propanoyl-CoA. ATP + Propanoate + CoA <=> AMP + Diphosphate + Propanoyl-CoA (R00925, EC 6.2.1.1, 6.2.1.17). Catalysed by acetyl-CoA synthetase: BMG03_09505, BMG03_11930, BMG03_16685; propionyl-CoA synthetase: prpE (BMG03_17345).
- Propanoate <=> Propanoyl-CoA. Acetyl-CoA + Propanoate <=> Acetate + Propanoyl-CoA (R00928, EC 2.8.3.1). Catalysed by propionate CoA-transferase: BMG03_15685.
- Propanoate <=> Propanoyl phosphate. ATP + Propanoate <=> ADP + Propanoyl phosphate (R01353, EC 2.7.2.1). Catalysed by acetate kinase: BMG03_13960.
- D-Tagatose 6-phosphate <=> D-Tagatose 1,6-bisphosphate. D-Tagatose 6-phosphate + ATP <=> D-Tagatose 1,6-bisphosphate + ADP (R03236, EC 2.7.1.11). Catalysed by 6-phosphofructokinase 2: BMG03_06925.
- D-Tagatose 6-phosphate <=> D-Tagatose 1,6-bisphosphate. CTP + D-Tagatose 6-phosphate <=> CDP + D-Tagatose 1,6-bisphosphate (R03237, EC 2.7.1.11). Catalysed by 6-phosphofructokinase 2: BMG03_06925.
- D-Tagatose 6-phosphate <=> D-Tagatose 1,6-bisphosphate. UTP + D-Tagatose 6-phosphate <=> UDP + D-Tagatose 1,6-bisphosphate (R03238, EC 2.7.1.11). Catalysed by 6-phosphofructokinase 2: BMG03_06925.
- D-Tagatose 6-phosphate <=> D-Tagatose 1,6-bisphosphate. ITP + D-Tagatose 6-phosphate <=> IDP + D-Tagatose 1,6-bisphosphate (R03239, EC 2.7.1.11). Catalysed by 6-phosphofructokinase 2: BMG03_06925.
- myo-Inositol 4-phosphate <=> myo-Inositol. myo-Inositol 4-phosphate + H2O <=> myo-Inositol + Orthophosphate (R01186, EC 3.1.3.25). Catalysed by myo-inositol-1(or 4)-monophosphatase: BMG03_02185, BMG03_17660.
- Glycerone <=> Glycerone phosphate. Phosphoenolpyruvate + Glycerone <=> Pyruvate + Glycerone phosphate (R01012, EC 2.7.1.121). Catalysed by phosphoenolpyruvate---glycerone phosphotransferase subunit DhaK: BMG03_05555; phosphoenolpyruvate---glycerone phosphotransferase subunit DhaL: BMG03_05560.
- 4-Aminobutyraldehyde <=> 4-Aminobutanoate. 4-Aminobutyraldehyde + NADP+ + H2O <=> 4-Aminobutanoate + NADPH + H+ (R01986, EC 1.2.1.3). Catalysed by aldehyde dehydrogenase (NAD+): BMG03_02945, BMG03_07245, BMG03_14750, BMG03_18585.
- 4-Aminobutyraldehyde <=> 4-Aminobutanoate. 4-Aminobutyraldehyde + NAD+ + H2O <=> 4-Aminobutanoate + NADH + H+ (R02549, EC 1.2.1.3). Catalysed by aldehyde dehydrogenase (NAD+): BMG03_02945, BMG03_07245, BMG03_14750, BMG03_18585.
- Carboxyspermidine <=> Spermidine. Carboxyspermidine <=> Spermidine + CO2 (R09081, EC 4.1.1.96). Catalysed by carboxynorspermidine decarboxylase: BMG03_01555.
- 5-Hydroxy-N-formylkynurenine <=> 5-Hydroxykynurenine. 5-Hydroxy-N-formylkynurenine + H2O <=> 5-Hydroxykynurenine + Formate (R04911, EC 3.5.1.9). Catalysed by arylformamidase: BMG03_09375.
- L-Noradrenaline <=> 3,4-Dihydroxymandelaldehyde. L-Noradrenaline + H2O + Oxygen <=> 3,4-Dihydroxymandelaldehyde + Ammonia + Hydrogen peroxide (R02532, EC 1.4.3.4). Catalysed by monoamine oxidase: BMG03_05790.
- 3,4-Dihydroxymandelaldehyde <=> L-Adrenaline. L-Adrenaline + H2O + Oxygen <=> 3,4-Dihydroxymandelaldehyde + Methylamine + Hydrogen peroxide (R02919, EC 1.4.3.4). Catalysed by monoamine oxidase: BMG03_05790.
- L-Metanephrine <=> 3-Methoxy-4-hydroxyphenylglycolaldehyde. L-Metanephrine + H2O + Oxygen <=> 3-Methoxy-4-hydroxyphenylglycolaldehyde + Hydrogen peroxide + Methylamine (R04894, EC 1.4.3.4). Catalysed by monoamine oxidase: BMG03_05790.
- 3,4-Dihydroxymandelaldehyde <=> 3,4-Dihydroxyphenylethyleneglycol. 3,4-Dihydroxyphenylethyleneglycol + NAD+ <=> 3,4-Dihydroxymandelaldehyde + NADH + H+ (R04880, EC 1.1.1.1). Catalysed by S-(hydroxymethyl)glutathione dehydrogenase / alcohol dehydrogenase: BMG03_14625.
- L-Normetanephrine <=> 3-Methoxy-4-hydroxyphenylglycolaldehyde. L-Normetanephrine + H2O + Oxygen <=> 3-Methoxy-4-hydroxyphenylglycolaldehyde + Ammonia + Hydrogen peroxide (R04893, EC 1.4.3.4). Catalysed by monoamine oxidase: BMG03_05790.
- Creatine <=> Sarcosine. Creatine + H2O <=> Sarcosine + Urea (R01566, EC 3.5.3.3). Catalysed by creatinase: BMG03_09810.
- Creatinine <=> Creatine. Creatinine + H2O <=> Creatine (R01884, EC 3.5.2.10). Catalysed by creatinine amidohydrolase: BMG03_16945.
- N-Methylhydantoin <=> N-Carbamoylsarcosine. ATP + N-Methylhydantoin + 2 H2O <=> ADP + Orthophosphate + N-Carbamoylsarcosine (R03187, EC 3.5.2.14). Catalysed by N-methylhydantoinase A: BMG03_12665; N-methylhydantoinase B: BMG03_12660.
- L-Glutamate 5-semialdehyde <=> L-Glutamate. L-Glutamate 5-semialdehyde + NAD+ + H2O <=> L-Glutamate + NADH + H+ (R00245, EC 1.2.1.88). Catalysed by RHH-type transcriptional regulator, proline utilization regulon repressor / proline dehydrogenase / delta 1-pyrroline-5-carboxylate dehydrogenase: BMG03_11880.
- 3'-Phosphoadenylyl sulfate <=> Adenylyl sulfate. 3'-Phosphoadenylyl sulfate + H2O <=> Adenylyl sulfate + Orthophosphate (R00508, EC 3.1.3.7). Catalysed by 3'(2'), 5'-bisphosphate nucleotidase: BMG03_01585.
- Galactitol <=> D-Tagatose. Galactitol + NAD+ <=> D-Tagatose + NADH + H+ (R02928, EC 1.1.1.16). Catalysed by galactitol 2-dehydrogenase / sorbitol dehydrogenase: BMG03_08975.
- D-Galactose <=> D-Galactono-1,4-lactone. D-Galactose + NAD+ <=> D-Galactono-1,4-lactone + NADH + H+ (R01094, EC 1.1.1.48). Catalysed by D-galactose 1-dehydrogenase: BMG03_12815.
- D-Galactose <=> D-Galactono-1,4-lactone. D-Galactose + NADP+ <=> D-Galactono-1,4-lactone + NADPH + H+ (R01097, EC 1.1.1.48). Catalysed by D-galactose 1-dehydrogenase: BMG03_12815.
- Lactose <=> alpha-D-Glucose + D-Galactose. Lactose + H2O <=> alpha-D-Glucose + D-Galactose (R01678, EC 3.2.1.23). Catalysed by beta-galactosidase: BMG03_05580.
- Raffinose <=> Sucrose. Raffinose + H2O <=> D-Galactose + Sucrose (R01103, EC 3.2.1.22). Catalysed by alpha-galactosidase: BMG03_05620.
- Raffinose <=> Melibiose. Raffinose + H2O <=> Melibiose + D-Fructose (R02410, EC 3.2.1.26). Catalysed by beta-fructofuranosidase: BMG03_05070.
- Melibiose <=> D-Glucose. Melibiose + H2O <=> D-Galactose + D-Glucose (R01101, EC 3.2.1.22). Catalysed by alpha-galactosidase: BMG03_05620.
- Stachyose <=> D-Gal alpha 1->6D-Gal alpha 1->6D-Glucose. Stachyose + H2O <=> D-Gal alpha 1->6D-Gal alpha 1->6D-Glucose + D-Fructose (R03635, EC 3.2.1.26). Catalysed by beta-fructofuranosidase: BMG03_05070.
- D-Gal alpha 1->6D-Gal alpha 1->6D-Glucose <=> D-Galactose. D-Gal alpha 1->6D-Gal alpha 1->6D-Glucose + H2O <=> D-Galactose + Melibiose (R05549, EC 3.2.1.22). Catalysed by alpha-galactosidase: BMG03_05620.
- Raffinose <=> Stachyose. Stachyose + H2O <=> Raffinose + D-Galactose (R03634, EC 3.2.1.22). Catalysed by alpha-galactosidase: BMG03_05620.
- sn-Glycerol 3-phosphate <=> Glycerone phosphate. sn-Glycerol 3-phosphate + NAD+ <=> Glycerone phosphate + NADH + H+ (R00842, EC 1.1.1.94). Catalysed by glycerol-3-phosphate dehydrogenase (NAD(P)+): BMG03_02070.
- sn-Glycerol 3-phosphate <=> Glycerone phosphate. sn-Glycerol 3-phosphate + NADP+ <=> Glycerone phosphate + NADPH + H+ (R00844, EC 1.1.1.94). Catalysed by glycerol-3-phosphate dehydrogenase (NAD(P)+): BMG03_02070.
- sn-Glycerol 3-phosphate <=> Glycerol. ATP + Glycerol <=> ADP + sn-Glycerol 3-phosphate (R00847, EC 2.7.1.30). Catalysed by glycerol kinase: BMG03_02690, BMG03_02765.
- sn-Glycerol 3-phosphate <=> Glycerone phosphate. sn-Glycerol 3-phosphate + FAD <=> Glycerone phosphate + FADH2 (R00848, EC 1.1.5.3). Catalysed by glycerol-3-phosphate dehydrogenase: BMG03_02655, BMG03_02760.
- sn-Glycerol 3-phosphate <=> 1-Acyl-sn-glycerol 3-phosphate. Acyl phosphate + sn-Glycerol 3-phosphate <=> 1-Acyl-sn-glycerol 3-phosphate + Orthophosphate (R12241, EC 2.3.1.275). Catalysed by acyl phosphate:glycerol-3-phosphate acyltransferase: BMG03_03965.
- 1,2-Diacyl-sn-glycerol <=> Phosphatidate. ATP + 1,2-Diacyl-sn-glycerol <=> ADP + Phosphatidate (R02240, EC 2.7.1.107). Catalysed by diacylglycerol kinase (ATP): BMG03_15960.
- N-Acetyl-D-glucosamine 6-phosphate <=> D-Glucosamine 6-phosphate. N-Acetyl-D-glucosamine 6-phosphate + H2O <=> D-Glucosamine 6-phosphate + Acetate (R02059, EC 3.5.1.25). Catalysed by N-acetylglucosamine-6-phosphate deacetylase: BMG03_00715.
- Lactosylceramide <=> Globotriaosylceramide. H2O + Globotriaosylceramide <=> D-Galactose + Lactosylceramide (R05961, EC 3.2.1.22). Catalysed by alpha-galactosidase: BMG03_05620.
- CDP-diacylglycerol <=> Phosphatidylglycerophosphate. CDP-diacylglycerol + sn-Glycerol 3-phosphate <=> CMP + Phosphatidylglycerophosphate (R01801, EC 2.7.8.5). Catalysed by CDP-diacylglycerol---glycerol-3-phosphate 3-phosphatidyltransferase: BMG03_17510.
- Phosphatidylglycerophosphate <=> Phosphatidylglycerol. Phosphatidylglycerophosphate + H2O <=> Phosphatidylglycerol + Orthophosphate (R02029, EC 3.1.3.27). Catalysed by phosphatidylglycerophosphatase A: BMG03_11490.
- Cardiolipin <=> Phosphatidylglycerol. 2 Phosphatidylglycerol <=> Cardiolipin + Glycerol (R07390, EC 2.7.8.-). Catalysed by cardiolipin synthase A/B: BMG03_11785, BMG03_19425.
- Cardiolipin <=> Phosphatidylglycerol. Phosphatidylglycerol + Phosphatidylethanolamine <=> Cardiolipin + Ethanolamine (R11062, EC 2.7.8.-). Catalysed by cardiolipin synthase C: BMG03_18415.
- D-Glucose 6-phosphate <=> D-Glucose. ATP + D-Glucose <=> ADP + D-Glucose 6-phosphate (R00299, EC 2.7.1.2). Catalysed by glucokinase: BMG03_10465.
- D-Glucose 6-phosphate <=> D-Fructose 6-phosphate (R00771, EC 5.3.1.9). Catalysed by glucose-6-phosphate isomerase: BMG03_14095.
- D-Ornithine <=> 5-Amino-2-oxopentanoic acid. D-Ornithine + 2-Oxo acid <=> 5-Amino-2-oxopentanoic acid + D-Amino acid (R02459, EC 2.6.1.21). Catalysed by D-alanine transaminase: BMG03_17115.
- Lactosylceramide <=> Glucosylceramide. Lactosylceramide + H2O <=> Glucosylceramide + D-Galactose (R03355, EC 3.2.1.23). Catalysed by beta-galactosidase: BMG03_05580.
